One subsystem of GCA_000165735.1 (dienerlab/2026_strain_course), a genome-scale metabolic model of an organism or community that the file does not name: 7 reactions and 2 genes.

1. L-Aspartate:2-oxoglutarate aminotransferase, EC 2.6.1.1, 2.6.1.57, 2.6.1.27
   2-Oxoglutarate + L-Aspartate ⇌ Oxaloacetate + L-Glutamate  (cytosol)
   Genes: GL538184_1_100 or GL538194_1_13

2. L-Phenylalanine:2-oxoglutarate aminotransferase, EC 2.6.1.1, 2.6.1.57, 2.6.1.27
   2-Oxoglutarate + L-Phenylalanine ⇌ L-Glutamate + Phenylpyruvate  (cytosol)
   Genes: GL538184_1_100 or GL538194_1_13

3. L-Tyrosine:2-oxoglutarate aminotransferase, EC 2.6.1.1, 2.6.1.57, 2.6.1.27
   2-Oxoglutarate + L-Tyrosine ⇌ L-Glutamate + p-hydroxyphenylpyruvate  (cytosol)
   Genes: GL538184_1_100 or GL538194_1_13

4. L-Cysteine:2-oxoglutarate aminotransferase, EC 2.6.1.1, 2.6.1.57, 2.6.1.27
   2-Oxoglutarate + L-Cysteine ⇌ L-Glutamate + Mercaptopyruvate  (cytosol)
   Genes: GL538184_1_100 or GL538194_1_13

5. L-Cysteate:2-oxoglutarate aminotransferase, EC 2.6.1.1, 2.6.1.57, 2.6.1.27
   2-Oxoglutarate + L-Cysteate ⇌ L-Glutamate + 3-Sulfopyruvate  (cytosol)
   Genes: GL538184_1_100 or GL538194_1_13

6. 3-Sulfino-L-alanine:2-oxoglutarate aminotransferase, EC 2.6.1.1, 2.6.1.57, 2.6.1.27
   2-Oxoglutarate + 3-Sulfinoalanine ⇌ L-Glutamate + 3-Sulfinopyruvate  (cytosol)
   Genes: GL538184_1_100 or GL538194_1_13

7. L-erythro-4-Hydroxyglutamate:2-oxoglutarate aminotransferase, EC 2.6.1.1, 2.6.1.57, 2.6.1.27
   2-Oxoglutarate + (2S,4R)-2-amino-4-hydroxypentanedioate ⇌ L-Glutamate + (2R)-2-hydroxy-4-oxopentanedioate  (cytosol)
   Genes: GL538184_1_100 or GL538194_1_13

Genes: GL538184_1_100, GL538194_1_13

Subsystem: (R)-cysteate degradation